Pathway: Carbon metabolism - Pseudomonas aeruginosa M18
KEGG pathway paf01200
Organism: Pseudomonas aeruginosa M18 (Prokaryotes > Bacteria > other Gammaproteobacteria > Pseudomonas)
The steps and any description are KEGG's general ones. This genome's genes are matched to them by orthology.
Class: Pathway map

Carbon metabolism is the most basic aspect of life. This map presents an overall view of central carbon metabolism, where the number of carbons is shown for each compound denoted by a circle, excluding a cofactor (CoA, CoM, THF, or THMPT) that is replaced by an asterisk. The map contains carbon utilization pathways of glycolysis (map00010), pentose phosphate pathway (map00030), and citrate cycle (map00020), and six known carbon fixation pathways (map00710 and map00720) as well as some pathways of methane metabolism (map00680). The six carbon fixation pathways are: (1) reductive pentose phosphate cycle (Calvin cycle) in plants and cyanobacteria that perform oxygenic photosynthesis, (2) reductive citrate cycle in photosynthetic green sulfur bacteria and some chemolithoautotrophs, (3) 3-hydroxypropionate bi-cycle in photosynthetic green nonsulfur bacteria, two variants of 4-hydroxybutyrate pathways in Crenarchaeota called (4) hydroxypropionate-hydroxybutyrate cycle and (5) dicarboxylate-hydroxybutyrate cycle, and (6) reductive acetyl-CoA pathway in methanogenic bacteria.

Citrate cycle (TCA cycle, Krebs cycle) (module M00009, complete in this genome)
1. Acetyl-CoA + Oxaloacetate <=> Citrate. Citrate + CoA <=> Acetyl-CoA + H2O + Oxaloacetate (R00351, EC 2.3.3.1, 2.3.3.5). Catalysed by citrate synthase: gltA (PAM18_3467); 2-methylcitrate synthase: prpC (PAM18_4242).
2. Citrate => Isocitrate. Citrate <=> cis-Aconitate + H2O (R01325, EC 4.2.1.3). Catalysed by aconitate hydratase: acnA (PAM18_3486); aconitate hydratase 2 / 2-methylisocitrate dehydratase: acnB (PAM18_3259). Then: Isocitrate <=> cis-Aconitate + H2O (R01900, EC 4.2.1.3). Catalysed by aconitate hydratase: acnA; aconitate hydratase 2 / 2-methylisocitrate dehydratase: acnB. Alternatively: Citrate <=> Isocitrate (R01324, EC 4.2.1.3). Catalysed by aconitate hydratase: acnA; aconitate hydratase 2 / 2-methylisocitrate dehydratase: acnB.
3. Isocitrate => 2-Oxoglutarate. Isocitrate + NADP+ <=> Oxalosuccinate + NADPH + H+ (R01899, EC 1.1.1.42). Catalysed by isocitrate dehydrogenase: idh (PAM18_2351), icd (PAM18_2352). Then: Oxalosuccinate <=> 2-Oxoglutarate + CO2 (R00268, EC 1.1.1.42). Catalysed by isocitrate dehydrogenase: idh, icd. Alternatively: Isocitrate + NADP+ <=> 2-Oxoglutarate + CO2 + NADPH + H+ (R00267, EC 1.1.1.42). Catalysed by isocitrate dehydrogenase: idh, icd.
4. 2-Oxoglutarate + Enzyme N6-(lipoyl)lysine => [Dihydrolipoyllysine-residue succinyltransferase] S-succinyldihydrolipoyllysine. 2-Oxoglutarate + Thiamin diphosphate <=> 3-Carboxy-1-hydroxypropyl-ThPP + CO2 (R00621, EC 1.2.4.2). Catalysed by 2-oxoglutarate dehydrogenase E1 component: sucA (PAM18_3462). Then: 3-Carboxy-1-hydroxypropyl-ThPP + Enzyme N6-(lipoyl)lysine <=> [Dihydrolipoyllysine-residue succinyltransferase] S-succinyldihydrolipoyllysine + Thiamin diphosphate (R03316, EC 1.2.4.2). Catalysed by 2-oxoglutarate dehydrogenase E1 component: sucA. Alternatively: 2-Oxoglutarate + Enzyme N6-(lipoyl)lysine <=> [Dihydrolipoyllysine-residue succinyltransferase] S-succinyldihydrolipoyllysine + CO2 (R01700, EC 1.2.4.2). Catalysed by 2-oxoglutarate dehydrogenase E1 component: sucA.
5. [Dihydrolipoyllysine-residue succinyltransferase] S-succinyldihydrolipoyllysine => Succinyl-CoA + Enzyme N6-(dihydrolipoyl)lysine. Succinyl-CoA + Enzyme N6-(dihydrolipoyl)lysine <=> CoA + [Dihydrolipoyllysine-residue succinyltransferase] S-succinyldihydrolipoyllysine (R02570, EC 2.3.1.61). Catalysed by 2-oxoglutarate dehydrogenase E2 component (dihydrolipoamide succinyltransferase): sucB (PAM18_3461).
6. Enzyme N6-(dihydrolipoyl)lysine => Enzyme N6-(lipoyl)lysine. Enzyme N6-(dihydrolipoyl)lysine + NAD+ <=> Enzyme N6-(lipoyl)lysine + NADH + H+ (R07618, EC 1.8.1.4). Catalysed by dihydrolipoyl dehydrogenase: lpdV (PAM18_2790), lpdG (PAM18_3460), lpd3 (PAM18_4940).
7. Succinyl-CoA <=> Succinate. ATP + Succinate + CoA <=> ADP + Orthophosphate + Succinyl-CoA (R00405, EC 6.2.1.5). Catalysed by succinyl-CoA synthetase alpha subunit: sucD (PAM18_3458); succinyl-CoA synthetase beta subunit: sucC (PAM18_3459).
8. Succinate <=> Fumarate. Quinone + Succinate <=> Hydroquinone + Fumarate (R02164, EC 1.3.5.1). Catalysed by succinate dehydrogenase flavoprotein subunit: sdhA (PAM18_3464); succinate dehydrogenase iron-sulfur subunit: sdhB (PAM18_3463); succinate dehydrogenase cytochrome b subunit: sdhC (PAM18_3466); succinate dehydrogenase membrane anchor subunit: sdhD (PAM18_3465).
9. Fumarate <=> (S)-Malate. (S)-Malate <=> Fumarate + H2O (R01082, EC 4.2.1.2). Catalysed by fumarate hydratase, class I: PAM18_4423; fumarate hydratase, class II: fumC2 (PAM18_4186), fumC (PAM18_4561).
10. (S)-Malate => Oxaloacetate. (S)-Malate + Quinone <=> Oxaloacetate + Hydroquinone (R00361, EC 1.1.5.4). Catalysed by malate dehydrogenase (quinone): mqoA (PAM18_1513), mqoB (PAM18_4737).

Methylcitrate cycle (module M00982, complete in this genome)
1. Oxaloacetate + Propanoyl-CoA <=> 2-Methylcitrate. 2-Methylcitrate + CoA <=> Propanoyl-CoA + Oxaloacetate + H2O (R00931, EC 2.3.3.5). Catalysed by 2-methylcitrate synthase: prpC.
2. 2-Methylcitrate => 2-Methyl-trans-aconitate. 2-Methylcitrate <=> 2-Methyl-trans-aconitate + H2O (R11263, EC 4.2.1.117). Catalysed by 2-methylcitrate dehydratase (2-methyl-trans-aconitate forming): PAM18_4243.
3. 2-Methyl-trans-aconitate <=> (Z)-But-2-ene-1,2,3-tricarboxylate (R11264, EC 5.3.3.-). Catalysed by 2-methylaconitate isomerase: PAM18_4244.
- Alternative to steps 2-3: 2-Methylcitrate => (Z)-But-2-ene-1,2,3-tricarboxylate. 2-Methylcitrate <=> (Z)-But-2-ene-1,2,3-tricarboxylate + H2O (R04424, EC 4.2.1.79). Catalysed by 2-methylcitrate dehydratase: prpD (PAM18_4245).
4. (Z)-But-2-ene-1,2,3-tricarboxylate <=> (2S,3R)-3-Hydroxybutane-1,2,3-tricarboxylate. (2S,3R)-3-Hydroxybutane-1,2,3-tricarboxylate <=> (Z)-But-2-ene-1,2,3-tricarboxylate + H2O (R04425, EC 4.2.1.99). Catalysed by aconitate hydratase 2 / 2-methylisocitrate dehydratase: acnB; aconitate hydratase A / 2-methylisocitrate dehydratase: acnA.
5. (2S,3R)-3-Hydroxybutane-1,2,3-tricarboxylate <=> Succinate. (2S,3R)-3-Hydroxybutane-1,2,3-tricarboxylate <=> Pyruvate + Succinate (R00409, EC 4.1.3.30). Catalysed by isocitrate/methylisocitrate lyase: aceA (PAM18_2341); methylisocitrate lyase: prpB (PAM18_4241).
6. Succinate <=> Fumarate. Reaction R02164 (sdhA, sdhB, sdhC, sdhD), as in step 8 of module M00009.
7. Fumarate <=> (S)-Malate. Reaction R01082 (PAM18_4423, fumC2, fumC), as in step 9 of module M00009.
8. (S)-Malate => Oxaloacetate. Reaction R00361 (mqoA, mqoB), as in step 10 of module M00009.

Glycolysis, core module involving three-carbon compounds (module M00002, complete in this genome)
1. Glycerone phosphate <=> D-Glyceraldehyde 3-phosphate. D-Glyceraldehyde 3-phosphate <=> Glycerone phosphate (R01015, EC 5.3.1.1). Catalysed by triosephosphate isomerase (TIM): tpiA (PAM18_4856).
2. D-Glyceraldehyde 3-phosphate <=> 3-Phospho-D-glyceroyl phosphate. D-Glyceraldehyde 3-phosphate + Orthophosphate + NAD+ <=> 3-Phospho-D-glyceroyl phosphate + NADH + H+ (R01061, EC 1.2.1.12). Catalysed by glyceraldehyde 3-phosphate dehydrogenase (phosphorylating): gapA (PAM18_1777), PAM18_1959.
3. 3-Phospho-D-glyceroyl phosphate <=> 3-Phospho-D-glycerate. ATP + 3-Phospho-D-glycerate <=> ADP + 3-Phospho-D-glyceroyl phosphate (R01512, EC 2.7.2.3). Catalysed by phosphoglycerate kinase: pgk (PAM18_0553).
4. 3-Phospho-D-glycerate <=> 2-Phospho-D-glycerate. 2-Phospho-D-glycerate <=> 3-Phospho-D-glycerate (R01518, EC 5.4.2.12). Catalysed by 2,3-bisphosphoglycerate-independent phosphoglycerate mutase: pgm (PAM18_5245).
5. 2-Phospho-D-glycerate <=> Phosphoenolpyruvate. 2-Phospho-D-glycerate <=> Phosphoenolpyruvate + H2O (R00658, EC 4.2.1.11). Catalysed by enolase 1/2/3: eno (PAM18_1311).
6. Phosphoenolpyruvate => Pyruvate. ATP + Pyruvate <=> ADP + Phosphoenolpyruvate (R00200, EC 2.7.1.40). Catalysed by pyruvate kinase: pykF (PAM18_3633), pykA (PAM18_4419).

Pentose phosphate pathway, non-oxidative phase, fructose-6P => ribose-5P (module M00007, complete in this genome)
1. D-Fructose 6-phosphate + D-Glyceraldehyde 3-phosphate <=> D-Erythrose 4-phosphate + D-Xylulose 5-phosphate (R01067, EC 2.2.1.1). Catalysed by transketolase: tktA (PAM18_0549).
2. D-Erythrose 4-phosphate + D-Fructose 6-phosphate <=> Sedoheptulose 7-phosphate + D-Glyceraldehyde 3-phosphate. Sedoheptulose 7-phosphate + D-Glyceraldehyde 3-phosphate <=> D-Erythrose 4-phosphate + D-Fructose 6-phosphate (R08575, EC 2.2.1.2). Catalysed by transaldolase: tal (PAM18_2167).
3. Sedoheptulose 7-phosphate + D-Glyceraldehyde 3-phosphate <=> D-Ribose 5-phosphate + D-Xylulose 5-phosphate (R01641, EC 2.2.1.1). Catalysed by transketolase: tktA.
4. D-Xylulose 5-phosphate <=> D-Ribulose 5-phosphate. D-Ribulose 5-phosphate <=> D-Xylulose 5-phosphate (R01529, EC 5.1.3.1). Catalysed by ribulose-phosphate 3-epimerase: rpe (PAM18_0608).
5. D-Ribulose 5-phosphate <=> D-Ribose 5-phosphate. D-Ribose 5-phosphate <=> D-Ribulose 5-phosphate (R01056, EC 5.3.1.6). Catalysed by ribose 5-phosphate isomerase A: rpiA (PAM18_0327).

Entner-Doudoroff pathway, glucose-6P => glyceraldehyde-3P + pyruvate (module M00008, complete in this genome)
1. beta-D-Glucose 6-phosphate => D-Glucono-1,5-lactone 6-phosphate. beta-D-Glucose 6-phosphate + NADP+ <=> D-Glucono-1,5-lactone 6-phosphate + NADPH + H+ (R02736, EC 1.1.1.363, 1.1.1.49). Catalysed by glucose-6-phosphate 1-dehydrogenase: zwf (PAM18_1789), PAM18_5560.
2. D-Glucono-1,5-lactone 6-phosphate => 6-Phospho-D-gluconate. D-Glucono-1,5-lactone 6-phosphate + H2O <=> 6-Phospho-D-gluconate (R02035, EC 3.1.1.31). Catalysed by 6-phosphogluconolactonase: pgl (PAM18_1790); 6-phosphogluconolactonase: PAM18_0733.
3. 6-Phospho-D-gluconate => 2-Dehydro-3-deoxy-6-phospho-D-gluconate. 6-Phospho-D-gluconate <=> 2-Dehydro-3-deoxy-6-phospho-D-gluconate + H2O (R02036, EC 4.2.1.12). Catalysed by phosphogluconate dehydratase: edd (PAM18_1778).
4. 2-Dehydro-3-deoxy-6-phospho-D-gluconate <=> D-Glyceraldehyde 3-phosphate + Pyruvate (R05605, EC 4.1.2.14). Catalysed by 2-dehydro-3-deoxyphosphogluconate aldolase / (4S)-4-hydroxy-2-oxoglutarate aldolase: PAM18_1791, PAM18_1832.

Glycine cleavage system (module M00621, complete in this genome)
1. Glycine + Lipoylprotein <=> [Protein]-S8-aminomethyldihydrolipoyllysine + CO2 (R03425, EC 1.4.4.2). Catalysed by glycine cleavage system P protein (glycine dehydrogenase): gcvP2 (PAM18_2588), gcvP1 (PAM18_5331).
2. [Protein]-S8-aminomethyldihydrolipoyllysine + Tetrahydrofolate <=> Dihydrolipoylprotein + 5,10-Methylenetetrahydrofolate + Ammonia (R04125, EC 2.1.2.10). Catalysed by glycine cleavage system T protein (aminomethyltransferase): gcvT2 (PAM18_2591), gcvT (PAM18_5333).
3. Dihydrolipoylprotein => Lipoylprotein. Dihydrolipoylprotein + NAD+ <=> Lipoylprotein + NADH + H+ (R03815, EC 1.8.1.4). Catalysed by dihydrolipoyl dehydrogenase: lpdV, lpdG, lpd3.
4. From the substrate of step 2: Glycine + Tetrahydrofolate => Ammonia + 5,10-Methylenetetrahydrofolate. Glycine + Tetrahydrofolate + NAD+ <=> 5,10-Methylenetetrahydrofolate + Ammonia + CO2 + NADH + H+ (R01221, EC 1.4.1.27). Catalysed by glycine cleavage system P protein (glycine dehydrogenase): gcvP2, gcvP1; dihydrolipoyl dehydrogenase: lpdV, lpdG, lpd3; glycine cleavage system T protein (aminomethyltransferase): gcvT2, gcvT; glycine cleavage system H protein: gcvH2 (PAM18_2587), PAM18_4905, gcvH1 (PAM18_5332).

Serine biosynthesis, glycerate-3P => serine (module M00020, complete in this genome)
1. 3-Phospho-D-glycerate => 3-Phosphonooxypyruvate. 3-Phospho-D-glycerate + NAD+ <=> 3-Phosphonooxypyruvate + NADH + H+ (R01513, EC 1.1.1.95). Catalysed by D-3-phosphoglycerate dehydrogenase / 2-oxoglutarate reductase: serA (PAM18_0312).
2. 3-Phosphonooxypyruvate => O-Phospho-L-serine. O-Phospho-L-serine + 2-Oxoglutarate <=> 3-Phosphonooxypyruvate + L-Glutamate (R04173, EC 2.6.1.52). Catalysed by phosphoserine aminotransferase: serC (PAM18_1805).
3. O-Phospho-L-serine => L-Serine. O-Phospho-L-serine + H2O <=> L-Serine + Orthophosphate (R00582, EC 3.1.3.3). Catalysed by phosphoserine phosphatase: PAM18_5071; phosphoserine / homoserine phosphotransferase: thrH (PAM18_3289).

Cysteine biosynthesis, serine => cysteine (module M00021, complete in this genome)
1. L-Serine => O-Acetyl-L-serine. L-Serine + Acetyl-CoA <=> O-Acetyl-L-serine + CoA (R00586, EC 2.3.1.30). Catalysed by serine O-acetyltransferase: cysE (PAM18_1122), PAM18_2938.
2. O-Acetyl-L-serine + Hydrogen sulfide => L-Cysteine. O-Acetyl-L-serine + Hydrogen sulfide <=> L-Cysteine + Acetate (R00897, EC 2.5.1.47). Catalysed by cysteine synthase: PAM18_2939.

Phosphate acetyltransferase-acetate kinase pathway, acetyl-CoA => acetate (module M00579, complete in this genome)
1. Acetyl-CoA <=> Acetyl phosphate. Acetyl-CoA + Orthophosphate <=> CoA + Acetyl phosphate (R00230, EC 2.3.1.8). Catalysed by phosphate acetyltransferase: pta (PAM18_4206).
2. Acetyl phosphate <=> Acetate. ATP + Acetate <=> ADP + Acetyl phosphate (R00315, EC 2.7.2.1). Catalysed by acetate kinase: ackA (PAM18_4205).

Reductive pentose phosphate cycle (Calvin cycle) (module M00165, partly present)
1. CO2 + D-Ribulose 1,5-bisphosphate => 3-Phospho-D-glycerate. Reaction R00024. No gene is listed for this step.
2. 3-Phospho-D-glycerate <=> 3-Phospho-D-glyceroyl phosphate. Reaction R01512 (pgk), as in step 3 of module M00002.
3. 3-Phospho-D-glyceroyl phosphate <=> D-Glyceraldehyde 3-phosphate. Reaction R01061 (gapA, PAM18_1959), as in step 2 of module M00002.
4. D-Glyceraldehyde 3-phosphate <=> Glycerone phosphate. Reaction R01015 (tpiA), as in step 1 of module M00002.
5. D-Glyceraldehyde 3-phosphate + Glycerone phosphate <=> D-Fructose 1,6-bisphosphate. D-Fructose 1,6-bisphosphate <=> Glycerone phosphate + D-Glyceraldehyde 3-phosphate (R01068, EC 4.1.2.13). Catalysed by fructose-bisphosphate aldolase, class II: fda (PAM18_0556).
6. D-Fructose 1,6-bisphosphate => D-Fructose 6-phosphate. D-Fructose 1,6-bisphosphate + H2O <=> D-Fructose 6-phosphate + Orthophosphate (R00762, EC 3.1.3.11). Catalysed by fructose-1,6-bisphosphatase I: fbp (PAM18_5224).
7. D-Fructose 6-phosphate + D-Glyceraldehyde 3-phosphate <=> D-Erythrose 4-phosphate + D-Xylulose 5-phosphate. Reaction R01067 (tktA), as in step 1 of module M00007.
8. D-Erythrose 4-phosphate + Glycerone phosphate => Sedoheptulose 1,7-bisphosphate. Sedoheptulose 1,7-bisphosphate <=> Glycerone phosphate + D-Erythrose 4-phosphate (R01829, EC 4.1.2.13). Catalysed by fructose-bisphosphate aldolase, class II: fda.
9. From the product of step 7: D-Erythrose 4-phosphate + D-Fructose 6-phosphate <=> Sedoheptulose 7-phosphate + D-Glyceraldehyde 3-phosphate. Reaction R08575 (tal), as in step 2 of module M00007.
10. From the product of step 8: Sedoheptulose 1,7-bisphosphate => Sedoheptulose 7-phosphate. Reaction R01845. No gene is listed for this step.
11. Sedoheptulose 7-phosphate + D-Glyceraldehyde 3-phosphate <=> D-Ribose 5-phosphate + D-Xylulose 5-phosphate. Reaction R01641 (tktA), as in step 3 of module M00007.
12. D-Ribose 5-phosphate <=> D-Ribulose 5-phosphate. Reaction R01056 (rpiA), as in step 5 of module M00007.
13. From the product of step 11: D-Xylulose 5-phosphate <=> D-Ribulose 5-phosphate. Reaction R01529 (rpe), as in step 4 of module M00007.
14. D-Ribulose 5-phosphate => D-Ribulose 1,5-bisphosphate. Reaction R01523. No gene is listed for this step.

Pentose phosphate pathway (Pentose phosphate cycle) (module M00004, partly present)
1. beta-D-Glucose 6-phosphate => D-Glucono-1,5-lactone 6-phosphate. Reaction R02736 (zwf, PAM18_5560), as in step 1 of module M00008. Alternatively: beta-D-Glucose 6-phosphate + NAD+ <=> D-Glucono-1,5-lactone 6-phosphate + NADH + H+ (R10907, EC 1.1.1.363). Catalysed by glucose-6-phosphate 1-dehydrogenase: zwf, PAM18_5560.
2. D-Glucono-1,5-lactone 6-phosphate => 6-Phospho-D-gluconate. Reaction R02035 (pgl, PAM18_0733), as in step 2 of module M00008.
3. 6-Phospho-D-gluconate => D-Ribulose 5-phosphate. Reaction R01528 or R10221. No gene is listed for this step.
4. D-Ribulose 5-phosphate <=> D-Xylulose 5-phosphate. Reaction R01529 (rpe), as in step 4 of module M00007.
5. From the product of step 3: D-Ribulose 5-phosphate <=> D-Ribose 5-phosphate. Reaction R01056 (rpiA), as in step 5 of module M00007.
6. D-Ribose 5-phosphate + D-Xylulose 5-phosphate <=> Sedoheptulose 7-phosphate + D-Glyceraldehyde 3-phosphate. Reaction R01641 (tktA), as in step 3 of module M00007.
7. Sedoheptulose 7-phosphate + D-Glyceraldehyde 3-phosphate <=> D-Erythrose 4-phosphate + D-Fructose 6-phosphate. Reaction R08575 (tal), as in step 2 of module M00007.
8. D-Erythrose 4-phosphate + D-Xylulose 5-phosphate <=> D-Fructose 6-phosphate + D-Glyceraldehyde 3-phosphate. Reaction R01067 (tktA), as in step 1 of module M00007.
9. D-Fructose 6-phosphate <=> alpha-D-Glucose 6-phosphate. alpha-D-Glucose 6-phosphate <=> D-Fructose 6-phosphate (R13199, EC 5.3.1.9). Catalysed by glucose-6-phosphate isomerase: pgi (PAM18_4840).
10. alpha-D-Glucose 6-phosphate <=> beta-D-Glucose 6-phosphate (R02739, EC 5.3.1.9). Catalysed by glucose-6-phosphate isomerase: pgi.

Formaldehyde assimilation, serine pathway (module M00346, partly present)
1. Glycine => L-Serine. 5,10-Methylenetetrahydrofolate + Glycine + H2O <=> Tetrahydrofolate + L-Serine (R00945, EC 2.1.2.1). Catalysed by glycine hydroxymethyltransferase: glyA2 (PAM18_2589), glyA (PAM18_4696), glyA1 (PAM18_5535).
2. L-Serine => Hydroxypyruvate. Reaction R00588. No gene is listed for this step.
3. Hydroxypyruvate => D-Glycerate. D-Glycerate + NAD+ <=> Hydroxypyruvate + NADH + H+ (R01388, EC 1.1.1.29). Catalysed by glycerate dehydrogenase: hprA (PAM18_4721).
4. D-Glycerate => 2-Phospho-D-glycerate. D-Glycerate + ATP <=> 2-Phospho-D-glycerate + ADP (R08572, EC 2.7.1.165). Catalysed by glycerate 2-kinase: PAM18_3632.
5. 2-Phospho-D-glycerate <=> Phosphoenolpyruvate. Reaction R00658 (eno), as in step 5 of module M00002.
6. Phosphoenolpyruvate => Oxaloacetate. Orthophosphate + Oxaloacetate <=> H2O + Phosphoenolpyruvate + CO2 (R00345, EC 4.1.1.31). Catalysed by phosphoenolpyruvate carboxylase: ppc (PAM18_1259).
7. Oxaloacetate <=> (S)-Malate. Reaction R00342. No gene is listed for this step.
8. (S)-Malate => L-Malyl-CoA. Reaction R01256. No gene is listed for this step.
9. L-Malyl-CoA <=> Glyoxylate. Reaction R00473. No gene is listed for this step.
10. Glyoxylate => Glycine. Reaction R00588. No gene is listed for this step.

Glyoxylate cycle (module M00012, partly present)
1. Acetyl-CoA + Oxaloacetate <=> Citrate. Reaction R00351 (gltA, prpC), as in step 1 of module M00009.
2. Citrate => cis-Aconitate. Reaction R01325 (acnA, acnB), as in step 2 of module M00009.
3. cis-Aconitate => Isocitrate. Reaction R01900 (acnA, acnB), as in step 2 of module M00009.
4. Isocitrate => Glyoxylate. Isocitrate <=> Succinate + Glyoxylate (R00479, EC 4.1.3.1). Catalysed by isocitrate/methylisocitrate lyase: aceA.
5. Acetyl-CoA + Glyoxylate <=> (S)-Malate. (S)-Malate + CoA <=> Acetyl-CoA + H2O + Glyoxylate (R00472, EC 2.3.3.9). Catalysed by malate synthase: glcB (PAM18_0481).
6. (S)-Malate <=> Oxaloacetate. Reaction R00342. No gene is listed for this step.

Further reactions
- Acetyl-CoA => Malonyl-CoA. ATP + Acetyl-CoA + HCO3- <=> ADP + Orthophosphate + Malonyl-CoA (R00742, EC 6.4.1.2). Catalysed by acetyl-CoA carboxylase, biotin carboxylase subunit: PAM18_0493, accC (PAM18_4959); acetyl-CoA carboxylase carboxyl transferase subunit alpha: accA (PAM18_1307); acetyl-CoA carboxylase carboxyl transferase subunit beta: accD (PAM18_1851); acetyl-CoA carboxylase biotin carboxyl carrier protein: PAM18_0492, accB (PAM18_4958).
- 3-Hydroxypropionyl-CoA => Propenoyl-CoA. 3-Hydroxypropionyl-CoA <=> Propenoyl-CoA + H2O (R03045, EC 4.2.1.17). Catalysed by 3-hydroxyacyl-CoA dehydrogenase / enoyl-CoA hydratase / 3-hydroxybutyryl-CoA epimerase: PAM18_3309; 3-hydroxyacyl-CoA dehydrogenase / enoyl-CoA hydratase / 3-hydroxybutyryl-CoA epimerase / enoyl-CoA isomerase: fadB (PAM18_1946).
- Crotonoyl-CoA <=> (S)-3-Hydroxybutanoyl-CoA. (S)-3-Hydroxybutanoyl-CoA <=> Crotonoyl-CoA + H2O (R03026, EC 4.2.1.17). Catalysed by 3-hydroxyacyl-CoA dehydrogenase / enoyl-CoA hydratase / 3-hydroxybutyryl-CoA epimerase: PAM18_3309; 3-hydroxyacyl-CoA dehydrogenase / enoyl-CoA hydratase / 3-hydroxybutyryl-CoA epimerase / enoyl-CoA isomerase: fadB.
- (S)-3-Hydroxybutanoyl-CoA <=> Acetoacetyl-CoA. (S)-3-Hydroxybutanoyl-CoA + NAD+ <=> Acetoacetyl-CoA + NADH + H+ (R01975, EC 1.1.1.35). Catalysed by 3-hydroxyacyl-CoA dehydrogenase / enoyl-CoA hydratase / 3-hydroxybutyryl-CoA epimerase: PAM18_3309; 3-hydroxyacyl-CoA dehydrogenase / enoyl-CoA hydratase / 3-hydroxybutyryl-CoA epimerase / enoyl-CoA isomerase: fadB.
- Acetoacetyl-CoA <=> Acetyl-CoA. 2 Acetyl-CoA <=> CoA + Acetoacetyl-CoA (R00238, EC 2.3.1.9). Catalysed by acetyl-CoA C-acetyltransferase: PAM18_1015, PAM18_2485, atoB (PAM18_3044), PAM18_3310, PAM18_4894.
- Pyruvate => Phosphoenolpyruvate. ATP + Pyruvate + H2O <=> AMP + Phosphoenolpyruvate + Orthophosphate (R00199, EC 2.7.9.2). Catalysed by pyruvate, water dikinase: ppsA (PAM18_3276).
- (R)-3-Hydroxybutanoyl-CoA <=> Crotonoyl-CoA. (R)-3-Hydroxybutanoyl-CoA <=> Crotonoyl-CoA + H2O (R03027, EC 4.2.1.55). Catalysed by 3-hydroxybutyryl-CoA dehydratase: phaJ1 (PAM18_1666).
- Pyruvate => Oxaloacetate. ATP + Pyruvate + HCO3- <=> ADP + Orthophosphate + Oxaloacetate (R00344, EC 6.4.1.1). Catalysed by pyruvate carboxylase subunit A: PAM18_5556; pyruvate carboxylase subunit B: PAM18_5555.
- alpha-D-Glucose => alpha-D-Glucose 6-phosphate. ATP + alpha-D-Glucose <=> ADP + alpha-D-Glucose 6-phosphate (R01786, EC 2.7.1.2). Catalysed by glucokinase: glk (PAM18_1779).
- Hydrogen peroxide => Oxygen. 2 Hydrogen peroxide <=> Oxygen + 2 H2O (R00009, EC 1.11.1.6). Catalysed by catalase: katA (PAM18_0694), katE (PAM18_2892), katB (PAM18_4707).
- (S)-Malate <=> Pyruvate. (S)-Malate + NAD+ <=> Pyruvate + CO2 + NADH + H+ (R00214, EC 1.1.1.38). Catalysed by malate dehydrogenase (oxaloacetate-decarboxylating): PAM18_1494.
- Acetate => Acetyl-CoA. ATP + Acetate + CoA <=> AMP + Diphosphate + Acetyl-CoA (R00235, EC 6.2.1.1). Catalysed by acetyl-CoA synthetase: PAM18_2483, acsA (PAM18_4152), acsB (PAM18_4841).
- 10-Formyltetrahydrofolate => 5,10-Methenyltetrahydrofolate. 5,10-Methenyltetrahydrofolate + H2O <=> 10-Formyltetrahydrofolate + H+ (R01655, EC 3.5.4.9). Catalysed by methylenetetrahydrofolate dehydrogenase (NADP+) / methenyltetrahydrofolate cyclohydrolase: folD (PAM18_3250).
- 5,10-Methenyltetrahydrofolate => 5,10-Methylenetetrahydrofolate. 5,10-Methylenetetrahydrofolate + NADP+ <=> 5,10-Methenyltetrahydrofolate + NADPH (R01220, EC 1.5.1.5). Catalysed by methylenetetrahydrofolate dehydrogenase (NADP+) / methenyltetrahydrofolate cyclohydrolase: folD.
- 5,10-Methylenetetrahydrofolate => 5-Methyltetrahydrofolate. 5-Methyltetrahydrofolate + NAD+ <=> 5,10-Methylenetetrahydrofolate + NADH + H+ (R07168, EC 1.5.1.54). Catalysed by methylenetetrahydrofolate reductase (NADH): metF (PAM18_0430).
- Propanoyl-CoA => Propenoyl-CoA. Electron-transferring flavoprotein + Propanoyl-CoA <=> Reduced electron-transferring flavoprotein + Propenoyl-CoA (R04432, EC 1.3.8.1). Catalysed by butyryl-CoA dehydrogenase: PAM18_2486.
- 3-Oxopropanoate => Acetyl-CoA. 3-Oxopropanoate + CoA + NAD+ <=> Acetyl-CoA + CO2 + NADH + H+ (R00705, EC 1.2.1.18, 1.2.1.27). Catalysed by malonate-semialdehyde dehydrogenase (acetylating) / methylmalonate-semialdehyde dehydrogenase: PAM18_0132, mmsA (PAM18_1415), PAM18_4292.
- 3-Oxopropanoate => Acetyl-CoA. 3-Oxopropanoate + CoA + NADP+ <=> Acetyl-CoA + CO2 + NADPH + H+ (R00706, EC 1.2.1.18). Catalysed by malonate-semialdehyde dehydrogenase (acetylating) / methylmalonate-semialdehyde dehydrogenase: PAM18_0132, mmsA, PAM18_4292.
- Oxaloacetate => Phosphoenolpyruvate. ATP + Oxaloacetate <=> ADP + Phosphoenolpyruvate + CO2 (R00341, EC 4.1.1.49). Catalysed by phosphoenolpyruvate carboxykinase (ATP): pckA (PAM18_5311).
- (S)-Malate <=> Pyruvate + CO2. (S)-Malate + NADP+ <=> Pyruvate + CO2 + NADPH + H+ (R00216, EC 1.1.1.40). Catalysed by malate dehydrogenase (oxaloacetate-decarboxylating)(NADP+): PAM18_5161.
- D-Ribose 5-phosphate <=> 5-Phospho-alpha-D-ribose 1-diphosphate. ATP + D-Ribose 5-phosphate <=> AMP + 5-Phospho-alpha-D-ribose 1-diphosphate (R01049, EC 2.7.6.1). Catalysed by ribose-phosphate pyrophosphokinase: prs (PAM18_4767).
- Pyruvate => Acetyl-CoA. Pyruvate + CoA + NAD+ <=> Acetyl-CoA + CO2 + NADH + H+ (R00209, EC 1.2.1.104). Catalysed by pyruvate dehydrogenase E1 component: aceE (PAM18_5129); dihydrolipoyl dehydrogenase: lpdV, lpdG, lpd3; pyruvate dehydrogenase E2 component (dihydrolipoyllysine-residue acetyltransferase): PAM18_0785, aceF (PAM18_5130).
- Crotonoyl-CoA => Butanoyl-CoA. Butanoyl-CoA + NAD+ <=> Crotonoyl-CoA + NADH + H+ (R01171, EC 1.3.1.44). Catalysed by enoyl-[acyl-carrier protein] reductase / trans-2-enoyl-CoA reductase (NAD+): PAM18_2011.
- Butanoyl-CoA => Crotonoyl-CoA. Butanoyl-CoA + FAD <=> FADH2 + Crotonoyl-CoA (R01175, EC 1.3.8.1). Catalysed by butyryl-CoA dehydrogenase: PAM18_2486.
- (S)-3-Hydroxybutanoyl-CoA <=> Acetoacetyl-CoA. (S)-3-Hydroxybutanoyl-CoA + NADP+ <=> Acetoacetyl-CoA + NADPH + H+ (R01976, EC 1.1.1.157). Catalysed by 3-hydroxybutyryl-CoA dehydrogenase: PAM18_1395, PAM18_3419.
- D-Glyceraldehyde 3-phosphate => 3-Phospho-D-glycerate. D-Glyceraldehyde 3-phosphate + NADP+ + H2O <=> 3-Phospho-D-glycerate + NADPH + H+ (R01058, EC 1.2.1.9). Catalysed by glyceraldehyde-3-phosphate dehydrogenase (NADP+): PAM18_2718.
- 2-Oxoglutarate => Succinyl-CoA. 2-Oxoglutarate + CoA + NAD+ <=> Succinyl-CoA + CO2 + NADH + H+ (R08549, EC 1.2.1.105). Catalysed by 2-oxoglutarate dehydrogenase E1 component: sucA; dihydrolipoyl dehydrogenase: lpdV, lpdG, lpd3; 2-oxoglutarate dehydrogenase E2 component (dihydrolipoamide succinyltransferase): sucB.
- alpha-D-Glucose 6-phosphate <=> beta-D-Fructose 6-phosphate (R02740, EC 5.3.1.9). Catalysed by glucose-6-phosphate isomerase: pgi.
- L-Serine => Ammonia + Pyruvate. L-Serine <=> Pyruvate + Ammonia (R00220, EC 4.3.1.17, 4.3.1.19). Catalysed by L-serine dehydratase: sdaA (PAM18_2590), sdaB (PAM18_5499); threonine dehydratase: ilvA1 (PAM18_0328), ilvA2 (PAM18_3576), PAM18_4189.
- Ammonia => Carbamoyl phosphate. ATP + Ammonia + HCO3- <=> ADP + Carbamoyl phosphate + H2O (R00150, EC 2.7.2.2). Catalysed by carbamate kinase: arcC (PAM18_5290).
- Formate => CO2. Formate + NAD+ <=> H+ + CO2 + NADH (R00519, EC 1.17.1.9). Catalysed by formate dehydrogenase major subunit: fdnG (PAM18_4921), PAM18_4922; formate dehydrogenase iron-sulfur subunit: fdnH (PAM18_4920); formate dehydrogenase subunit gamma: fdnI (PAM18_4919).
- D-Gluconic acid => 6-Phospho-D-gluconate. ATP + D-Gluconic acid <=> ADP + 6-Phospho-D-gluconate (R01737, EC 2.7.1.12). Catalysed by gluconokinase: PAM18_2720.
- Formaldehyde => Formate. S-Formylglutathione + H2O <=> Formate + Glutathione (R00527, EC 3.1.2.12). Catalysed by S-formylglutathione hydrolase: PAM18_1318.
- Formaldehyde => Formate. Formaldehyde + NAD+ + H2O <=> Formate + NADH + H+ (R00604, EC 1.2.1.46). Catalysed by glutathione-independent formaldehyde dehydrogenase: fdhA (PAM18_5541).
- Formaldehyde => Formate. S-(Hydroxymethyl)glutathione + NAD+ <=> S-Formylglutathione + NADH + H+ (R06983, EC 1.1.1.284). Catalysed by S-(hydroxymethyl)glutathione dehydrogenase / alcohol dehydrogenase: adhC (PAM18_1317).

Modules complete in this genome
- Serine biosynthesis, glycerate-3P => serine (M00020)
- Cysteine biosynthesis, serine => cysteine (M00021)
- Citrate cycle, first carbon oxidation, oxaloacetate => 2-oxoglutarate (M00010)
- Citrate cycle, second carbon oxidation, 2-oxoglutarate => oxaloacetate (M00011)
- Glycolysis, core module involving three-carbon compounds (M00002)
- PRPP biosynthesis, ribose-5P => PRPP (M00005)
- Pentose phosphate pathway, non-oxidative phase, fructose-6P => ribose-5P (M00007)
- Entner-Doudoroff pathway, glucose-6P => glyceraldehyde-3P + pyruvate (M00008)
- Citrate cycle (TCA cycle, Krebs cycle) (M00009)
- Glycine cleavage system (M00621)
- Phosphate acetyltransferase-acetate kinase pathway, acetyl-CoA => acetate (M00579)
- Pyruvate oxidation, pyruvate => acetyl-CoA (M00307)
- Methylcitrate cycle (M00982)
